Aminosugar metabolism in Enterococcus faecalis Fly 2
Subsystem of AGORA2 Enterococcus faecalis Fly 2, a genome-scale metabolic model of Enterococcus faecalis Fly 2, version 2.01. It holds 11 reactions and 16 genes.

1. N-Acetylglucosamine Kinase (ACGAMK), EC 2.7.1.59
   N-acetyl-D-glucosamine + ATP → N-acetyl-D-glucosamine 6-phosphate(2-) + ADP + H+  (cytosol)
   Rhea 17420; KEGG R01201; MetaNetX MNXR95249

2. N-Acetylglucosamine-6-Phosphate Deacetylase (AGDC), EC 3.5.1.25
   N-acetyl-D-glucosamine 6-phosphate(2-) + H2O → Acetate + D-Glucosamine 6-phosphate  (cytosol)
   Genes: WOC_RS08945 or WOC_RS14980
   Rhea 22939; KEGG R02059; MetaNetX MNXR95528

3. Glucosamine-6-Phosphate Deaminase (G6PDA), EC 3.5.99.6
   D-Glucosamine 6-phosphate + H2O → D-Fructose 6-phosphate + Ammonium  (cytosol)
   Genes: WOC_RS05295 or WOC_RS05220
   Rhea 12175; KEGG R00765; MetaNetX MNXR99905

4. Glutamine-Fructose-6-Phosphate Transaminase (GF6PTA), EC 2.6.1.16
   D-Fructose 6-phosphate + L-glutamine → D-Glucosamine 6-phosphate + L-glutamate  (cytosol)
   Genes: 1169303.3.1643.peg or 1169303.3.1717.peg
   MetaNetX MNXR100107

5. UDP-N-Acetylglucosamine Diphosphorylase (UAGDP), EC 2.7.7.23
   N-Acetyl-D-glucosamine 1-phosphate + H+ + UTP → Diphosphate + UDP-N-acetyl-alpha-D-glucosamine(2-)  (cytosol)
   Genes: 1169303.3.99_5_4.peg
   MetaNetX MNXR105033

6. UDP-N-acetylglucosamine 2-epimerase (UAG2E), EC 5.1.3.14
   UDP-N-acetyl-alpha-D-glucosamine(2-) ⇌ UDP-N-acetyl-D-mannosamine  (cytosol)
   Genes: WOC_RS14530
   MetaNetX MNXR55976

7. beta-1,4-N-acetylmannosaminyltransferase (UACMAMAT), EC 2.4.1.187
   UDP-N-acetyl-D-mannosamine + Undecaprenyl diphospho N-acetyl-glucosamine ⇌ N-Acetyl-beta-D-mannosaminyl-1,4-N-acetyl-D- glucosaminyldiphosphoundecaprenol + H+ + UDP  (cytosol)
   Genes: WOC_RS08215
   MetaNetX MNXR71097

8. UDP-N-acetyl-D-glucosamine 2-epimerase (Hydrolysis) (UAG2EMA), EC 3.2.1.183, 5.1.3.14, 5.1.3.7
   H2O + UDP-N-acetyl-alpha-D-glucosamine(2-) ⇌ N-acetyl-D-mannosamine + H+ + UDP  (cytosol)
   Genes: WOC_RS14530
   KEGG R00414; MetaNetX MNXR105025

9. UDP-N-Acetylglucosamine 4-Epimerase (UAG4E), EC 5.1.3.7
   UDP-N-acetyl-alpha-D-glucosamine(2-) ⇌ UDP-N-acetyl-D-galactosamine(2-)  (cytosol)
   Genes: WOC_RS05455 or WOC_RS14140 or WOC_RS07715 or WOC_RS11930
   MetaNetX MNXR55978

10. UDP-N-acetylglucosamine 1-carboxyvinyltransferase (EC 2.5.1.7) (UAGCVT_r)
   Phosphoenolpyruvate + UDP-N-acetyl-alpha-D-glucosamine(2-) ⇌ phosphate + UDP-N-acetyl-3-O-(1-carboxyvinyl)-D-glucosamine  (cytosol)
   Genes: WOC_RS08195 or WOC_RS13330
   MetaNetX MNXR55980

11. UDPgalactopyranose mutase (UDPGALM), EC 5.4.99.9
   UDP-D-galactose(2-) → UDP-D-galacto-1,4-furanose  (cytosol)
   Genes: WOC_RS12945
   MetaNetX MNXR55999

Genes: WOC_RS08945, WOC_RS14980, WOC_RS05295, WOC_RS05220, 1169303.3.1643.peg, 1169303.3.1717.peg, WOC_RS08215, WOC_RS14530, WOC_RS05455, WOC_RS14140, WOC_RS07715, WOC_RS11930, WOC_RS08195, WOC_RS13330, 1169303.3.99_5_4.peg, WOC_RS12945